# Cardiolipin Biosynthesis CL(i-12:0/17:0/19:0/i-21:0) (SMP0224684)

Organism: Homo sapiens
Category: Metabolite Pathway / Metabolic

## Summary
Cardiolipin (CL) is an important component of the inner mitochondrial membrane where it constitutes about 20% of the total lipid composition. It is essential for the optimal function of numerous enzymes that are involved in mitochondrial energy metabolism (Wikipedia). Cardiolipin biosynthesis occurs mainly in the mitochondria, but there also exists an alternative synthesis route for CDP-diacylglycerol that takes place in the endoplasmic reticulum. This second route may supplement this pathway. All membrane-localized enzymes are coloured dark green in the image. First, dihydroxyacetone phosphate (or glycerone phosphate) from glycolysis is used by the cytosolic enzyme glycerol-3-phosphate dehydrogenase [NAD(+)] to synthesize sn-glycerol 3-phosphate. Second, the mitochondrial outer membrane enzyme glycerol-3-phosphate acyltransferase esterifies an acyl-group to the sn-1 position of sn-glycerol 3-phosphate to form 1-acyl-sn-glycerol 3-phosphate (lysophosphatidic acid or LPA). Third, the enzyme 1-acyl-sn-glycerol-3-phosphate acyltransferase converts LPA into phosphatidic acid (PA or 1,2-diacyl-sn-glycerol 3-phosphate) by esterifying an acyl-group to the sn-2 position of the glycerol backbone. PA is then transferred to the inner mitochondrial membrane to continue cardiolipin synthesis. Fourth, magnesium-dependent phosphatidate cytidylyltransferase catalyzes the conversion of PA into CDP-diacylglycerol. Fifth, CDP-diacylglycerol--glycerol-3-phosphate 3-phosphatidyltransferase synthesizes phosphatidylglycerophosphate (PGP). Sixth, phosphatidylglycerophosphatase and protein-tyrosine phosphatase dephosphorylates PGP to form phosphatidylglycerol (PG). Last, cardiolipin synthase catalyzes the synthesis of cardiolipin by transferring a phosphatidyl group from a second CDP-diacylglycerol to PG. It requires a divalent metal cation cofactor.

## References
PMID 16678169, PMID 21173190, PMID 22409430, PMID 18238778, PMID 16460752, PMID 24549054, PMID 7772607, PMID 14702039, PMID 17974005